Lipids in an organism or community that the file does not name
Subsystem of NT5001 (franciscozorrilla/melanie_screen_GEMs), a genome-scale metabolic model of an organism or community that the file does not name. It holds 6 reactions and 6 genes.
The model file names no subsystems; reactions are grouped by the subsystem or pathway that their identifiers have in BiGG, VMH, KEGG or MetaCyc, so a group may be only a fragment of its pathway.

reaction | equation | compartment | EC | gene rule | PMID
Acetyl CoA C acyltransferase  decanoyl CoA | Acetyl-CoA + Decanoyl CoA <=> 3-Oxododecanoyl-CoA + CoA | cytosol | 2.3.1.16 | - | -
Acyl CoA dehydrogenase  decanoyl CoA | NAD+ + Decanoyl CoA <=> Trans-Dec-2-enoyl-CoA + H+ + NADH | cytosol | 1.1.1, 1.3.99.3 | NZ_AP025240_1_376 | -
Acyl CoA dehydrogenase  dodecanoyl CoA | NAD+ + Dodecanoyl CoA n C120CoA <=> H+ + NADH + Trans Dodec 2 enoyl CoA | cytosol | - | NZ_AP025240_1_376 | -
B-ketoacyl synthetase (n-C14:0) | Acetyl-CoA + 17 H+ + 6 Malonyl-CoA + 12 NADPH => 6 CO2 + 7 CoA + 5 H2O + 12 NADP+ + Tetradecanoate (n-C14:0) | cytosol | 2.3.1.41 | NZ_AP025240_1_1148 or (NZ_AP025240_1_1148 and NZ_AP025240_1_3964 and NZ_AP025240_1_438) or (NZ_AP025240_1_1148 and NZ_AP025240_1_3964 and NZ_AP025240_1_438 and NZ_AP025240_1_504) | -
Diacylglycerol kinase | ATP + 0.01 1 2 diacylglycerol => ADP + H+ + 0.01 1 2 diacyl sn glycerol 3 phosphate | cytosol | - | NZ_AP025240_1_2767 | -
Phosphatidic acid phosphatase | H2O + 0.01 1 2 diacyl sn glycerol 3 phosphate => Phosphate + 0.01 1 2 diacylglycerol | cytosol | - | - | -

Genes: NZ_AP025240_1_376, NZ_AP025240_1_2767, NZ_AP025240_1_1148, NZ_AP025240_1_3964, NZ_AP025240_1_438, NZ_AP025240_1_504